One subsystem of Gut microbiome atlas model msp_0166, a genome-scale metabolic model of Bifidobacterium longum (metagenomic species pangenome msp_0166): 17 reactions.
The model file names no subsystems; reactions are grouped by the subsystem or pathway that their identifiers have in BiGG, VMH, KEGG or MetaCyc, so a group may be only a fragment of its pathway.

1. L-Tyrosine:tRNA(Tyr) ligase (AMP-forming), EC 6.1.1.1
   ATP + H+ + L-Tyrosine + tRNA(Tyr) -> PPi + AMP + L-Tyrosyl-tRNA(Tyr)  (cytosol)

2. L-Alanine:tRNA(Ala) ligase (AMP-forming), EC 6.1.1.7
   ATP + L-Alanine + H+ + tRNA(Ala) -> PPi + AMP + L-Alanyl-tRNA  (cytosol)

3. L-Arginine:tRNA(Arg) ligase (AMP-forming), EC 6.1.1.19
   ATP + L-Arginine + H+ + tRNA(Arg) -> PPi + AMP + L-Arginyl-tRNA  (cytosol)

4. L-Asparagine:tRNA(Asn) ligase (AMP-forming), EC 6.1.1.22
   ATP + H+ + L-Asparagine + tRNA(Asn) -> PPi + AMP + Asn-tRNA(Asn)  (cytosol)

5. L-Cysteine:tRNA(Cys) ligase (AMP-forming), EC 6.1.1.16
   ATP + H+ + L-Cysteine + tRNA(Cys) -> PPi + AMP + L-Cysteinyl-tRNA(Cys)  (cytosol)

6. Glycine:tRNA(Gly) ligase (AMP-forming), EC 6.1.1.14
   ATP + Glycine + H+ + tRNA(Gly) -> PPi + AMP + Glycyl-tRNA(Gly)  (cytosol)

7. L-Histidine:tRNA(His) ligase (AMP-forming), EC 6.1.1.21
   ATP + H+ + L-Histidine + tRNA(His) -> PPi + AMP + L-Histidyl-tRNA(His)  (cytosol)

8. L-Isoleucine:tRNA(Ile) ligase (AMP-forming), EC 6.1.1.5
   ATP + H+ + L-Isoleucine + tRNA(Ile) -> PPi + AMP + L-Isoleucyl-tRNA(Ile)  (cytosol)

9. L-Leucine:tRNA(Leu) ligase (AMP-forming), EC 6.1.1.4
   ATP + H+ + L-Leucine + tRNA(Leu) -> PPi + AMP + L-Leucyl-tRNA  (cytosol)

10. L-Methionine:tRNAMet ligase (AMP-forming), EC 6.1.1.10
   ATP + L-Methionine + H+ + tRNA(Met) -> PPi + AMP + L-Methionyl-tRNA  (cytosol)

11. L-Phenylalanine:tRNA(Ala) ligase (AMP-forming), EC 6.1.1.20
   ATP + L-Phenylalanine + H+ + tRNA(Phe) -> PPi + AMP + L-Phenylalanyl-tRNA(Phe)  (cytosol)

12. L-Proline:tRNA(Pro) ligase (AMP-forming), EC 6.1.1.15
   ATP + H+ + L-Proline + tRNA(Pro) -> PPi + AMP + L-Prolyl-tRNA(Pro)  (cytosol)

13. L-Serine:tRNA(Ser) ligase (AMP-forming), EC 6.1.1.11
   ATP + L-Serine + tRNA(Ser) -> PPi + AMP + L-Seryl-tRNA(Ser)  (cytosol)

14. L-Threonine:tRNA(Thr) ligase (AMP-forming), EC 6.1.1.3
   ATP + L-Threonine + tRNA(Thr) -> PPi + AMP + L-Threonyl-tRNA(Thr)  (cytosol)

15. L-Tryptophan -tRNA(Trp) ligase (AMP-forming), EC 6.1.1.2
   ATP + L-Tryptophan + H+ + tRNA(Trp) -> PPi + AMP + L-Tryptophanyl-tRNA(Trp)  (cytosol)

16. L-Valine:tRNAVal ligase (AMP-forming), EC 6.1.1.9
   ATP + H+ + L-Valine + tRNA(Val) -> PPi + AMP + L-Valyl-tRNA(Val)  (cytosol)

17. L-Aspartate:tRNA(Asp) ligase (AMP-forming), EC 6.1.1.12, 6.1.1.23
   ATP + L-Aspartate + H+ + tRNA(Asp) -> PPi + AMP + L-Aspartyl-tRNA(Asp)  (cytosol)

Subsystem: Aminoacyl-tRNA biosynthesis